Path2Models BMID000000142247: genome-scale metabolic model of Phaeobacter gallaeciensis (strain 2.10)
Generated automatically from KEGG and MetaCyc with the SuBliMinaL Toolbox for the Path2Models project (PMID 24180668). The file also holds 1095 placeholder transport steps without genes, one for each metabolite, which are not listed.

The model has 1073 reactions, 2132 metabolites and 724 genes. Metabolites by compartment: intracellular 1050, extracellular 1049, biomass 33.
The model assigns no subsystems; reactions are grouped by the KEGG pathway of their KEGG reaction, so a group may be only a fragment of its pathway. Arrows are two-way because the pipeline did not curate directions.

Subsystems (reactions, genes):
- Purine metabolism: 88, 65
- Pyrimidine metabolism: 55, 46
- Arginine and proline metabolism: 46, 51
- Fatty acid biosynthesis: 43, 20
- Porphyrin and chlorophyll metabolism: 41, 35
- Glycine, serine and threonine metabolism: 40, 58
- Glycolysis / Gluconeogenesis: 38, 40
- Pyruvate metabolism: 38, 49
- Cysteine and methionine metabolism: 35, 25
- Carbon fixation pathways in prokaryotes: 34, 61
- Glyoxylate and dicarboxylate metabolism: 34, 50
- Phenylalanine, tyrosine and tryptophan biosynthesis: 34, 22
- Amino sugar and nucleotide sugar metabolism: 31, 27
- Methane metabolism: 30, 47
- Valine, leucine and isoleucine degradation: 30, 32
- Alanine, aspartate and glutamate metabolism: 27, 31
- Citrate cycle (TCA cycle): 26, 28
- One carbon pool by folate: 25, 17
- Fatty acid degradation: 24, 15
- Valine, leucine and isoleucine biosynthesis: 24, 19
- Reactions with no subsystem: 23, 43
- Glycerophospholipid metabolism: 23, 17
- Pentose phosphate pathway: 22, 20
- Folate biosynthesis: 22, 15
- Aminoacyl-tRNA biosynthesis: 22, 26
- Butanoate metabolism: 21, 36
- Carbon fixation in photosynthetic organisms: 20, 20
- Phenylalanine metabolism: 20, 28
- Nicotinate and nicotinamide metabolism: 20, 16
- Pantothenate and CoA biosynthesis: 18, 20
- Galactose metabolism: 17, 9
- Propanoate metabolism: 17, 22
- Biotin metabolism: 17, 15
- Starch and sucrose metabolism: 16, 11
- Terpenoid backbone biosynthesis: 16, 15
- Ubiquinone and other terpenoid-quinone biosynthesis: 16, 11
- Tyrosine metabolism: 16, 16
- Lysine biosynthesis: 16, 15
- Fructose and mannose metabolism: 15, 13
- Glutathione metabolism: 15, 24
- Fatty acid elongation: 14, 12
- Sulfur metabolism: 14, 9
- Nitrogen metabolism: 14, 19
- Peptidoglycan biosynthesis: 14, 10
- Histidine metabolism: 14, 16
- Inositol phosphate metabolism: 12, 9
- Tryptophan metabolism: 12, 20
- Biosynthesis of unsaturated fatty acids: 10, 14
- Lysine degradation: 10, 15
- Benzoate degradation: 10, 19
- Selenocompound metabolism: 10, 10
- Lipopolysaccharide biosynthesis: 10, 10
- Thiamine metabolism: 10, 9
- Riboflavin metabolism: 10, 8
- Aminobenzoate degradation: 9, 9
- Vitamin B6 metabolism: 9, 5
- Cyanoamino acid metabolism: 8, 6
- Streptomycin biosynthesis: 8, 9
- Taurine and hypotaurine metabolism: 7, 13
- D-Glutamine and D-glutamate metabolism: 7, 16
- beta-Alanine metabolism: 6, 5
- C5-Branched dibasic acid metabolism: 6, 10
- Styrene degradation: 6, 6
- Phosphonate and phosphinate metabolism: 6, 10
- Pentose and glucuronate interconversions: 5, 5
- Glycerolipid metabolism: 5, 7
- Synthesis and degradation of ketone bodies: 4, 9
- D-Alanine metabolism: 4, 5
- Polyketide sugar unit biosynthesis: 4, 4
- Nitrotoluene degradation: 4, 4
- Lipoic acid metabolism: 4, 2
- Phenylpropanoid biosynthesis: 4, 2
- Atrazine degradation: 3, 4
- Glucosinolate biosynthesis: 3, 4
- Geraniol degradation: 3, 2
- D-Arginine and D-ornithine metabolism: 3, 1
- Chloroalkane and chloroalkene degradation: 3, 3
- Novobiocin biosynthesis: 2, 5
- Isoquinoline alkaloid biosynthesis: 2, 4
- Tropane, piperidine and pyridine alkaloid biosynthesis: 2, 4
- Caprolactam degradation: 2, 2
- Sphingolipid metabolism: 2, 2
- Naphthalene degradation: 2, 1
- Limonene and pinene degradation: 2, 1
- Retinol metabolism: 2, 1
- Ascorbate and aldarate metabolism: 1, 1
- Polycyclic aromatic hydrocarbon degradation: 1, 2
- Dioxin degradation: 1, 1
- Benzoxazinoid biosynthesis: 1, 1
- Butirosin and neomycin biosynthesis: 1, 1
- Biosynthesis of vancomycin group antibiotics: 1, 1
- Tetracycline biosynthesis: 1, 4
- Aflatoxin biosynthesis: 1, 4
- Chlorocyclohexane and chlorobenzene degradation: 1, 2
- Carotenoid biosynthesis: 1, 1
- Arachidonic acid metabolism: 1, 2
- Zeatin biosynthesis: 1, 1
- N-Glycan biosynthesis: 1, 1
- Xylene degradation: 1, 1
- Biosynthesis of siderophore group nonribosomal peptides: 1, 1
- Penicillin and cephalosporin biosynthesis: 1, 1
- Biosynthesis of ansamycins: 1, 1
- Fluorobenzoate degradation: 1, 2
- Toluene degradation: 1, 1

Biomass reaction BIOMASS_REACTION: glycine + L-tyrosine zwitterion + L-aspartate(1-) + L-lysinium(1+) + L-threonine zwitterion + L-isoleucine zwitterion + L-leucine zwitterion + L-valine zwitterion + L-argininium(1+) + L-asparagine zwitterion + glutamate(1-) + L-glutamine zwitterion + L-proline + L-histidine zwitterion + L-alanine zwitterion + L-serine + L-cysteine zwitterion + L-methionine zwitterion + L-phenylalanine + L-tryptophan zwitterion + AMP + GMP(3-) + CMP + UMP(2-) + dAMP + dGMP(2-) + dCMP(2-) + dTMP + glycogen + ATP => ADP + phosphate + biomass